De Novo Triacylglycerol Biosynthesis TG(18:1(11Z)/22:5(4Z,7Z,10Z,13Z,16Z)/20:3(8Z,11Z,14Z)) (SMP0159459)

Organism: Bos taurus
Category: Metabolite Pathway / Metabolic
Propagated by homology from SMP0033124

Description:
A triglyceride (TG, triacylglycerol, TAG, or triacylglyceride) is an ester derived from glycerol and three fatty acids. Triglycerides are the main constituents of body fat in humans and other animals, as well as vegetable fat. They are also present in the blood to enable the bidirectional transference of adipose fat and blood glucose from the liver, and are a major component of human skin oils. (Wikipedia) De novo biosynthesis of triglycerides is also known as the phosphatidic acid pathway, and it is mainly associated with the liver and adipose tissue. All membrane-localized enzymes are coloured dark green in the image. First, dihydroxyacetone phosphate (or glycerone phosphate) from glycolysis is used by the cytosolic enzyme glycerol-3-phosphate dehydrogenase [NAD(+)] to synthesize sn-glycerol 3-phosphate. Second, the mitochondrial outer membrane enzyme glycerol-3-phosphate acyltransferase esterifies an acyl-group to the sn-1 position of sn-glycerol 3-phosphate to form 1-acyl-sn-glycerol 3-phosphate (lysophosphatidic acid or LPA). The next three steps are localized to the endoplasmic reticulum membrane. The enzyme 1-acyl-sn-glycerol-3-phosphate acyltransferase converts LPA into phosphatidic acid (1,2-diacyl-sn-glycerol 3-phosphate) by esterifying an acyl-group to the sn-2 position of the glycerol backbone. Next, magnesium-dependent phosphatidate phosphatase catalyzes the conversion of phosphatidic acid into diacylglycerol. Last, the enzyme diacylglycerol O-acyltransferase synthesizes triacylglycerol from diacylglycerol and a fatty acyl-CoA.

Reactions among these elements:
1. Dihydroxyacetone phosphate + NADH => Glycerol 3-phosphate + NAD; enzyme: Glycerol-3-phosphate dehydrogenase [NAD(+)], cytoplasmic (GPD1)
2. cis-Vaccenoyl-CoA + Glycerol 3-phosphate => Coenzyme A + LysoPA(18:1(11Z)/0:0); enzyme: Glycerol-3-phosphate acyltransferase (GNPAT), glycerol-3-phosphate acyltransferase
3. LysoPA(18:1(11Z)/0:0) + Osbondoyl-CoA => Coenzyme A + PA(18:1(11Z)/22:5(4Z,7Z,10Z,13Z,16Z)); enzyme: 1-Acyl-sn-glycerol-3-phosphate acyltransferase (AGPAT1)
4. PA(18:1(11Z)/22:5(4Z,7Z,10Z,13Z,16Z)) + Water => DG(18:1(11Z)/22:5(4Z,7Z,10Z,13Z,16Z)/0:0) + Phosphate; enzyme: Phosphatidate phosphatase
5. DG(18:1(11Z)/22:5(4Z,7Z,10Z,13Z,16Z)/0:0) + Dihomo-γ-Linolenoyl-CoA => TG(18:1(11Z)/22:5(4Z,7Z,10Z,13Z,16Z)/20:3(8Z,11Z,14Z)) + Coenzyme A; enzyme: Diacylglycerol O-acyltransferase

Proteins:
Glycerol-3-phosphate dehydrogenase [NAD(+)], cytoplasmic (GPD1, Q5EA88)

Metabolites:
cis-Vaccenoyl-CoA; Coenzyme A; DG(18:1(11Z)/22:5(4Z,7Z,10Z,13Z,16Z)/0:0); Dihomo-γ-Linolenoyl-CoA; Dihydroxyacetone phosphate; Glycerol 3-phosphate; Hydrogen Ion; LysoPA(18:1(11Z)/0:0); NAD; NADH; Osbondoyl-CoA; PA(18:1(11Z)/22:5(4Z,7Z,10Z,13Z,16Z)); Phosphate; TG(18:1(11Z)/22:5(4Z,7Z,10Z,13Z,16Z)/20:3(8Z,11Z,14Z)); Water

References:
PMID 16305752, PMID 16276094, PMID 11860120, PMID 19393038, PMID 11827942, PMID 12077321